A KEGG organism pathway
Organism: Bordetella trematum (Prokaryotes > Bacteria > Betaproteobacteria > Bordetella)
Projected from a reference pathway through KEGG orthologs, so not all of it need apply to this organism.
Only part of this genome's gene assignments is listed here.

## Reaction sequence 1
Step 1: Pyruvate => (S)-2-Acetolactate. (S)-2-Acetolactate + CO2 <=> 2 Pyruvate (R00226, EC 2.2.1.6). Catalysed by acetolactate synthase I/II/III large subunit: ilvI1_1 (SAMEA390648700211), ilvG_1 (SAMEA390648700665), ilvB (SAMEA390648700811), ilvI2_2 (SAMEA390648701175), mdlC_1 (SAMEA390648701991), ilvI1_2 (SAMEA390648702004), ilvG5 (SAMEA390648702228), ilvG_2 (SAMEA390648703222), mdlC_2 (SAMEA390648703688); acetolactate synthase I/III small subunit: ilvH (SAMEA390648700210).
Step 2: (S)-2-Acetolactate <=> 3-Hydroxy-3-methyl-2-oxobutanoic acid (R05071, EC 1.1.1.86). Catalysed by ketol-acid reductoisomerase: ilvC (SAMEA390648700209).
Step 3: 3-Hydroxy-3-methyl-2-oxobutanoic acid => (R)-2,3-Dihydroxy-3-methylbutanoate. (R)-2,3-Dihydroxy-3-methylbutanoate + NADP+ <=> 3-Hydroxy-3-methyl-2-oxobutanoic acid + NADPH + H+ (R04440, EC 1.1.1.86). Catalysed by ketol-acid reductoisomerase: ilvC.
Alternative to steps 2-3: (S)-2-Acetolactate => (R)-2,3-Dihydroxy-3-methylbutanoate. (R)-2,3-Dihydroxy-3-methylbutanoate + NADP+ <=> (S)-2-Acetolactate + NADPH + H+ (R04439, EC 1.1.1.86). Catalysed by ketol-acid reductoisomerase: ilvC.
Step 4: (R)-2,3-Dihydroxy-3-methylbutanoate => 3-Methyl-2-oxobutanoic acid. (R)-2,3-Dihydroxy-3-methylbutanoate <=> 3-Methyl-2-oxobutanoic acid + H2O (R04441, EC 4.2.1.9). Catalysed by dihydroxy-acid dehydratase: ilvD_1 (SAMEA390648701559), ilvD7 (SAMEA390648701734).
Step 5: 3-Methyl-2-oxobutanoic acid <=> L-Valine. L-Valine + 2-Oxoglutarate <=> 3-Methyl-2-oxobutanoic acid + L-Glutamate (R01214, EC 2.6.1.42). Catalysed by branched-chain amino acid aminotransferase: ilvE_2 (SAMEA390648702065), ilvE_3 (SAMEA390648702532).
Step 6: New starting compound: 2-Oxobutanoate => (S)-2-Aceto-2-hydroxybutanoate. Pyruvate + 2-Oxobutanoate <=> (S)-2-Aceto-2-hydroxybutanoate + CO2 (R08648, EC 2.2.1.6). Catalysed by acetolactate synthase I/II/III large subunit: ilvI1_1, ilvG_1, ilvB, ilvI2_2, mdlC_1, ilvI1_2, ilvG5, ilvG_2, mdlC_2; acetolactate synthase I/III small subunit: ilvH.
Step 7: (S)-2-Aceto-2-hydroxybutanoate <=> (R)-3-Hydroxy-3-methyl-2-oxopentanoate (R05069, EC 1.1.1.86). Catalysed by ketol-acid reductoisomerase: ilvC.
Step 8: (R)-3-Hydroxy-3-methyl-2-oxopentanoate => (R)-2,3-Dihydroxy-3-methylpentanoate. (R)-2,3-Dihydroxy-3-methylpentanoate + NADP+ <=> (R)-3-Hydroxy-3-methyl-2-oxopentanoate + NADPH + H+ (R05068, EC 1.1.1.86). Catalysed by ketol-acid reductoisomerase: ilvC.
Step 9: (R)-2,3-Dihydroxy-3-methylpentanoate => (S)-3-Methyl-2-oxopentanoic acid. (R)-2,3-Dihydroxy-3-methylpentanoate <=> (S)-3-Methyl-2-oxopentanoic acid + H2O (R05070, EC 4.2.1.9). Catalysed by dihydroxy-acid dehydratase: ilvD_1, ilvD7.
Step 10: (S)-3-Methyl-2-oxopentanoic acid <=> L-Isoleucine. L-Isoleucine + 2-Oxoglutarate <=> (S)-3-Methyl-2-oxopentanoic acid + L-Glutamate (R02199, EC 2.6.1.42). Catalysed by branched-chain amino acid aminotransferase: ilvE_2, ilvE_3.

## Reaction sequence 2
Step 1: L-Aspartate => 4-Phospho-L-aspartate. ATP + L-Aspartate <=> ADP + 4-Phospho-L-aspartate (R00480, EC 2.7.2.4). Catalysed by aspartate kinase: ask (SAMEA390648700054).
Step 2: 4-Phospho-L-aspartate => L-Aspartate 4-semialdehyde. L-Aspartate 4-semialdehyde + Orthophosphate + NADP+ <=> 4-Phospho-L-aspartate + NADPH + H+ (R02291, EC 1.2.1.11). Catalysed by aspartate-semialdehyde dehydrogenase: asd (SAMEA390648703945).
Step 3: L-Aspartate 4-semialdehyde => (2S,4S)-4-Hydroxy-2,3,4,5-tetrahydrodipicolinate. L-Aspartate 4-semialdehyde + Pyruvate <=> (2S,4S)-4-Hydroxy-2,3,4,5-tetrahydrodipicolinate + H2O (R10147, EC 4.3.3.7). Catalysed by 4-hydroxy-tetrahydrodipicolinate synthase: dapA2_1 (SAMEA390648700086), dapA1 (SAMEA390648701349), dapA4 (SAMEA390648701667), dapA (SAMEA390648702958).
Step 4: (2S,4S)-4-Hydroxy-2,3,4,5-tetrahydrodipicolinate => 2,3,4,5-Tetrahydrodipicolinate. 2,3,4,5-Tetrahydrodipicolinate + NAD+ + H2O <=> (2S,4S)-4-Hydroxy-2,3,4,5-tetrahydrodipicolinate + NADH + H+ (R04198, EC 1.17.1.8). Catalysed by 4-hydroxy-tetrahydrodipicolinate reductase: dapB (SAMEA390648700257). Alternatively: 2,3,4,5-Tetrahydrodipicolinate + NADP+ + H2O <=> (2S,4S)-4-Hydroxy-2,3,4,5-tetrahydrodipicolinate + NADPH + H+ (R04199, EC 1.17.1.8). Catalysed by 4-hydroxy-tetrahydrodipicolinate reductase: dapB.
Step 5: 2,3,4,5-Tetrahydrodipicolinate => N-Succinyl-2-L-amino-6-oxoheptanedioate. Succinyl-CoA + 2,3,4,5-Tetrahydrodipicolinate + H2O <=> CoA + N-Succinyl-2-L-amino-6-oxoheptanedioate (R04365, EC 2.3.1.117). Catalysed by 2,3,4,5-tetrahydropyridine-2,6-dicarboxylate N-succinyltransferase: dapD (SAMEA390648702775).
Step 6: N-Succinyl-2-L-amino-6-oxoheptanedioate => N-Succinyl-LL-2,6-diaminoheptanedioate. N-Succinyl-LL-2,6-diaminoheptanedioate + 2-Oxoglutarate <=> N-Succinyl-2-L-amino-6-oxoheptanedioate + L-Glutamate (R04475, EC 2.6.1.17). Catalysed by acetylornithine/N-succinyldiaminopimelate aminotransferase: argD (SAMEA390648701155); N-succinyldiaminopimelate aminotransferase: dapC (SAMEA390648702776).
Step 7: N-Succinyl-LL-2,6-diaminoheptanedioate => LL-2,6-Diaminoheptanedioate. N-Succinyl-LL-2,6-diaminoheptanedioate + H2O <=> Succinate + LL-2,6-Diaminoheptanedioate (R02734, EC 3.5.1.18). Catalysed by succinyl-diaminopimelate desuccinylase: dapE_1 (SAMEA390648702035), dapE_2 (SAMEA390648702774).
Step 8: LL-2,6-Diaminoheptanedioate <=> meso-2,6-Diaminoheptanedioate (R02735, EC 5.1.1.7). Catalysed by diaminopimelate epimerase: dapF (SAMEA390648701396).
Step 9: meso-2,6-Diaminoheptanedioate => L-Lysine. meso-2,6-Diaminoheptanedioate <=> L-Lysine + CO2 (R00451, EC 4.1.1.20). Catalysed by diaminopimelate decarboxylase: lysA (SAMEA390648701298).

## Reaction sequence 3 (genes listed for only part of it)
Step 1: L-Aspartate => 4-Phospho-L-aspartate. Reaction R00480 (ask), as in step 1 of reaction sequence 2.
Step 2: 4-Phospho-L-aspartate => L-Aspartate 4-semialdehyde. Reaction R02291 (asd), as in step 2 of reaction sequence 2.
Step 3: L-Aspartate 4-semialdehyde => L-Homoserine. L-Homoserine + NAD+ <=> L-Aspartate 4-semialdehyde + NADH + H+ (R01773, EC 1.1.1.3). Catalysed by homoserine dehydrogenase: hom (SAMEA390648703721). Alternatively: L-Homoserine + NADP+ <=> L-Aspartate 4-semialdehyde + NADPH + H+ (R01775, EC 1.1.1.3). Catalysed by homoserine dehydrogenase: hom.
Step 4: L-Homoserine => O-Succinyl-L-homoserine. Succinyl-CoA + L-Homoserine <=> CoA + O-Succinyl-L-homoserine (R01777, EC 2.3.1.46). Catalysed by homoserine O-acetyltransferase/O-succinyltransferase: metX (SAMEA390648700901).
Step 5: O-Succinyl-L-homoserine => L-Cystathionine. O-Succinyl-L-homoserine + L-Cysteine <=> L-Cystathionine + Succinate (R03260, EC 2.5.1.48). Catalysed by cystathionine gamma-synthase: cysD1_3 (SAMEA390648702630).
Step 6: From the product of step 3: L-Homoserine => O-Phospho-L-homoserine. ATP + L-Homoserine <=> ADP + O-Phospho-L-homoserine (R01771, EC 2.7.1.39). Catalysed by homoserine kinase type II: thrB (SAMEA390648703960).
Step 7: O-Phospho-L-homoserine => L-Cystathionine. Reaction R13363.
Step 8: L-Cystathionine => L-Homocysteine. L-Cystathionine + H2O <=> L-Homocysteine + Ammonia + Pyruvate (R01286, EC 4.4.1.13). Catalysed by cysteine-S-conjugate beta-lyase: metC_1 (SAMEA390648701139), metC3_1 (SAMEA390648701515), metC3_2 (SAMEA390648701666), metC_2 (SAMEA390648701694).
Step 9: L-Homocysteine => L-Methionine. 5-Methyltetrahydrofolate + L-Homocysteine <=> Tetrahydrofolate + L-Methionine (R00946, EC 2.1.1.13). Catalysed by 5-methyltetrahydrofolate--homocysteine methyltransferase: metH (SAMEA390648700815). Alternatively: 5-Methyltetrahydropteroyltri-L-glutamate + L-Homocysteine <=> Tetrahydropteroyltri-L-glutamate + L-Methionine (R04405, EC 2.1.1.14). Catalysed by 5-methyltetrahydropteroyltriglutamate--homocysteine methyltransferase: metE_1 (SAMEA390648702855), metE_2 (SAMEA390648703988).

## Reaction sequence 4
Step 1: Phosphoenolpyruvate + D-Erythrose 4-phosphate => 2-Dehydro-3-deoxy-D-arabino-heptonate 7-phosphate. Phosphoenolpyruvate + D-Erythrose 4-phosphate + H2O <=> 2-Dehydro-3-deoxy-D-arabino-heptonate 7-phosphate + Orthophosphate (R01826, EC 2.5.1.54). Catalysed by 3-deoxy-7-phosphoheptulonate synthase: aroG1 (SAMEA390648703015), aroG2 (SAMEA390648703713).
Step 2: 2-Dehydro-3-deoxy-D-arabino-heptonate 7-phosphate => 3-Dehydroquinate. 2-Dehydro-3-deoxy-D-arabino-heptonate 7-phosphate <=> 3-Dehydroquinate + Orthophosphate (R03083, EC 4.2.3.4). Catalysed by 3-dehydroquinate synthase: aroB (SAMEA390648701302).
Step 3: 3-Dehydroquinate => 3-Dehydroshikimate. 3-Dehydroquinate <=> 3-Dehydroshikimate + H2O (R03084, EC 4.2.1.10). Catalysed by 3-dehydroquinate dehydratase II: aroQ (SAMEA390648700728).
Step 4: 3-Dehydroshikimate => Shikimate. Shikimate + NADP+ <=> 3-Dehydroshikimate + NADPH + H+ (R02413, EC 1.1.1.25). Catalysed by shikimate dehydrogenase: aroE (SAMEA390648700734).
Step 5: Shikimate => Shikimate 3-phosphate. ATP + Shikimate <=> ADP + Shikimate 3-phosphate (R02412, EC 2.7.1.71). Catalysed by shikimate kinase: aroK (SAMEA390648701301).
Step 6: Shikimate 3-phosphate => 5-O-(1-Carboxyvinyl)-3-phosphoshikimate. Phosphoenolpyruvate + Shikimate 3-phosphate <=> Orthophosphate + 5-O-(1-Carboxyvinyl)-3-phosphoshikimate (R03460, EC 2.5.1.19). Catalysed by 3-phosphoshikimate 1-carboxyvinyltransferase: aroA (SAMEA390648703847).
Step 7: 5-O-(1-Carboxyvinyl)-3-phosphoshikimate => Chorismate. 5-O-(1-Carboxyvinyl)-3-phosphoshikimate <=> Chorismate + Orthophosphate (R01714, EC 4.2.3.5). Catalysed by chorismate synthase: aroC (SAMEA390648703951).

## Reaction sequence 5 (genes listed for only part of it)
Step 1: 5-Phospho-alpha-D-ribose 1-diphosphate => 1-(5-Phospho-D-ribosyl)-ATP. 1-(5-Phospho-D-ribosyl)-ATP + Diphosphate <=> ATP + 5-Phospho-alpha-D-ribose 1-diphosphate (R01071, EC 2.4.2.17). Catalysed by ATP phosphoribosyltransferase: hisG (SAMEA390648701073); ATP phosphoribosyltransferase regulatory subunit: hisZ (SAMEA390648704020).
Step 2: 1-(5-Phospho-D-ribosyl)-ATP => Phosphoribosyl-AMP. 1-(5-Phospho-D-ribosyl)-ATP + H2O <=> Phosphoribosyl-AMP + Diphosphate (R04035, EC 3.6.1.31). Catalysed by phosphoribosyl-ATP pyrophosphohydrolase: hisE (SAMEA390648701081).
Step 3: Phosphoribosyl-AMP => 5-(5-Phospho-D-ribosylaminoformimino)-1-(5-phosphoribosyl)-imidazole-4-carboxamide. Phosphoribosyl-AMP + H2O <=> 5-(5-Phospho-D-ribosylaminoformimino)-1-(5-phosphoribosyl)-imidazole-4-carboxamide (R04037, EC 3.5.4.19). Catalysed by phosphoribosyl-AMP cyclohydrolase: hisI (SAMEA390648701080).
Step 4: 5-(5-Phospho-D-ribosylaminoformimino)-1-(5-phosphoribosyl)-imidazole-4-carboxamide <=> N-(5'-Phospho-D-1'-ribulosylformimino)-5-amino-1-(5''-phospho-D-ribosyl)-4-imidazolecarboxamide (R04640, EC 5.3.1.16). Catalysed by phosphoribosylformimino-5-aminoimidazole carboxamide ribotide isomerase: hisA (SAMEA390648701078).
Step 5: N-(5'-Phospho-D-1'-ribulosylformimino)-5-amino-1-(5''-phospho-D-ribosyl)-4-imidazolecarboxamide => D-erythro-1-(Imidazol-4-yl)glycerol 3-phosphate. N-(5'-Phospho-D-1'-ribulosylformimino)-5-amino-1-(5''-phospho-D-ribosyl)-4-imidazolecarboxamide + L-Glutamine <=> D-erythro-1-(Imidazol-4-yl)glycerol 3-phosphate + 1-(5'-Phosphoribosyl)-5-amino-4-imidazolecarboxamide + L-Glutamate (R04558, EC 4.3.2.10). Catalysed by imidazole glycerol-phosphate synthase subunit HisF: hisF_1 (SAMEA390648701079), hisF_2 (SAMEA390648701335); imidazole glycerol-phosphate synthase subunit HisH: hisH_1 (SAMEA390648701077), hisH_2 (SAMEA390648701336).
Step 6: D-erythro-1-(Imidazol-4-yl)glycerol 3-phosphate => 3-(Imidazol-4-yl)-2-oxopropyl phosphate. D-erythro-1-(Imidazol-4-yl)glycerol 3-phosphate <=> 3-(Imidazol-4-yl)-2-oxopropyl phosphate + H2O (R03457, EC 4.2.1.19). Catalysed by imidazoleglycerol-phosphate dehydratase: hisB (SAMEA390648701076).
Step 7: 3-(Imidazol-4-yl)-2-oxopropyl phosphate => L-Histidinol phosphate. L-Histidinol phosphate + 2-Oxoglutarate <=> 3-(Imidazol-4-yl)-2-oxopropyl phosphate + L-Glutamate (R03243, EC 2.6.1.9). Catalysed by histidinol-phosphate aminotransferase: hisC3 (SAMEA390648701075), hisC2_1 (SAMEA390648702935), hisC1 (SAMEA390648703849), hisC2_2 (SAMEA390648704025).
Step 8: L-Histidinol phosphate => L-Histidinol. Reaction R03013.
Step 9: L-Histidinol => L-Histidinal. L-Histidinol + NAD+ <=> L-Histidinal + NADH + H+ (R03012, EC 1.1.1.23). Catalysed by histidinol dehydrogenase: hisD_2 (SAMEA390648701074).
Step 10: L-Histidinal => L-Histidine. L-Histidinal + H2O + NAD+ <=> L-Histidine + NADH + H+ (R01163, EC 1.1.1.23). Catalysed by histidinol dehydrogenase: hisD_2.

## Reaction sequence 6
Step 1: Chorismate => Anthranilate. Chorismate + Ammonia <=> Anthranilate + Pyruvate + H2O (R00985, EC 4.1.3.27). Catalysed by anthranilate synthase component I: trpE (SAMEA390648700951); anthranilate synthase component II: pabA (SAMEA390648700952). Alternatively: Chorismate + L-Glutamine <=> Anthranilate + Pyruvate + L-Glutamate (R00986, EC 4.1.3.27). Catalysed by anthranilate synthase component I: trpE; anthranilate synthase component II: pabA.
Step 2: Anthranilate => N-(5-Phospho-D-ribosyl)anthranilate. N-(5-Phospho-D-ribosyl)anthranilate + Diphosphate <=> Anthranilate + 5-Phospho-alpha-D-ribose 1-diphosphate (R01073, EC 2.4.2.18). Catalysed by anthranilate phosphoribosyltransferase: trpD (SAMEA390648700953).
Step 3: N-(5-Phospho-D-ribosyl)anthranilate <=> 1-(2-Carboxyphenylamino)-1-deoxy-D-ribulose 5-phosphate (R03509, EC 5.3.1.24). Catalysed by phosphoribosylanthranilate isomerase: trpF (SAMEA390648703942).
Step 4: 1-(2-Carboxyphenylamino)-1-deoxy-D-ribulose 5-phosphate => Indoleglycerol phosphate. 1-(2-Carboxyphenylamino)-1-deoxy-D-ribulose 5-phosphate <=> Indoleglycerol phosphate + CO2 + H2O (R03508, EC 4.1.1.48). Catalysed by indole-3-glycerol phosphate synthase: trpC (SAMEA390648700954).
Step 5: Indoleglycerol phosphate => L-Tryptophan. L-Serine + Indoleglycerol phosphate <=> L-Tryptophan + D-Glyceraldehyde 3-phosphate + H2O (R02722, EC 4.2.1.20). Catalysed by tryptophan synthase alpha chain: trpA_1 (SAMEA390648702551), trpA_2 (SAMEA390648703803); tryptophan synthase beta chain: trpB_1 (SAMEA390648702550), trpB_2 (SAMEA390648703802).

## Reaction sequence 7
Step 1: L-Glutamate => N-Acetyl-L-glutamate. Acetyl-CoA + L-Glutamate <=> CoA + N-Acetyl-L-glutamate (R00259, EC 2.3.1.1). Catalysed by glutamate N-acetyltransferase / amino-acid N-acetyltransferase: argJ (SAMEA390648700767); amino-acid N-acetyltransferase: argA (SAMEA390648703788); N-acetylglutamate synthase: ypeA (SAMEA390648701975).
Step 2: N-Acetyl-L-glutamate => N-Acetyl-L-glutamate 5-phosphate. ATP + N-Acetyl-L-glutamate <=> ADP + N-Acetyl-L-glutamate 5-phosphate (R02649, EC 2.7.2.8). Catalysed by acetylglutamate kinase: argB (SAMEA390648700879).
Step 3: N-Acetyl-L-glutamate 5-phosphate => N-Acetyl-L-glutamate 5-semialdehyde. N-Acetyl-L-glutamate 5-semialdehyde + Orthophosphate + NADP+ <=> N-Acetyl-L-glutamate 5-phosphate + NADPH + H+ (R03443, EC 1.2.1.38). Catalysed by N-acetyl-gamma-glutamyl-phosphate reductase: argC_1 (SAMEA390648700700), argC_2 (SAMEA390648702083).
Step 4: N-Acetyl-L-glutamate 5-semialdehyde => N-Acetylornithine. N-Acetylornithine + 2-Oxoglutarate <=> N-Acetyl-L-glutamate 5-semialdehyde + L-Glutamate (R02283, EC 2.6.1.11). Catalysed by acetylornithine/N-succinyldiaminopimelate aminotransferase: argD.
Step 5: N-Acetylornithine => L-Ornithine. N-Acetylornithine + H2O <=> Acetate + L-Ornithine (R00669, EC 3.5.1.16). Catalysed by acetylornithine deacetylase: SAMEA390648701746, argE (SAMEA390648702549), argE3 (SAMEA390648703284). Alternatively: N-Acetylornithine + L-Glutamate <=> L-Ornithine + N-Acetyl-L-glutamate (R02282, EC 2.3.1.35). Catalysed by glutamate N-acetyltransferase / amino-acid N-acetyltransferase: argJ.

## Reaction sequence 8
Step 1: Glycerone phosphate <=> D-Glyceraldehyde 3-phosphate. D-Glyceraldehyde 3-phosphate <=> Glycerone phosphate (R01015, EC 5.3.1.1). Catalysed by triosephosphate isomerase (TIM): tpiA (SAMEA390648700194).
Step 2: D-Glyceraldehyde 3-phosphate <=> 3-Phospho-D-glyceroyl phosphate. D-Glyceraldehyde 3-phosphate + Orthophosphate + NAD+ <=> 3-Phospho-D-glyceroyl phosphate + NADH + H+ (R01061, EC 1.2.1.12). Catalysed by glyceraldehyde 3-phosphate dehydrogenase (phosphorylating): gap (SAMEA390648702173).
Step 3: 3-Phospho-D-glyceroyl phosphate <=> 3-Phospho-D-glycerate. ATP + 3-Phospho-D-glycerate <=> ADP + 3-Phospho-D-glyceroyl phosphate (R01512, EC 2.7.2.3). Catalysed by phosphoglycerate kinase: pgk (SAMEA390648702174).
Step 4: 3-Phospho-D-glycerate <=> 2-Phospho-D-glycerate. 2-Phospho-D-glycerate <=> 3-Phospho-D-glycerate (R01518, EC 5.4.2.11). Catalysed by 2,3-bisphosphoglycerate-dependent phosphoglycerate mutase: gpmA (SAMEA390648701480); 2,3-bisphosphoglycerate-dependent phosphoglycerate mutase: gpmB (SAMEA390648702255).
Step 5: 2-Phospho-D-glycerate <=> Phosphoenolpyruvate. 2-Phospho-D-glycerate <=> Phosphoenolpyruvate + H2O (R00658, EC 4.2.1.11). Catalysed by enolase 1/2/3: eno (SAMEA390648702617).
Step 6: Phosphoenolpyruvate => Pyruvate. ATP + Pyruvate <=> ADP + Phosphoenolpyruvate (R00200, EC 2.7.1.40). Catalysed by pyruvate kinase: pykA (SAMEA390648700470).

## Reaction sequence 9
Step 1: D-Fructose 6-phosphate + D-Glyceraldehyde 3-phosphate <=> D-Erythrose 4-phosphate + D-Xylulose 5-phosphate (R01067, EC 2.2.1.1). Catalysed by transketolase: tkt (SAMEA390648702172).
Step 2: D-Erythrose 4-phosphate + D-Fructose 6-phosphate <=> Sedoheptulose 7-phosphate + D-Glyceraldehyde 3-phosphate. Sedoheptulose 7-phosphate + D-Glyceraldehyde 3-phosphate <=> D-Erythrose 4-phosphate + D-Fructose 6-phosphate (R08575, EC 2.2.1.2). Catalysed by transaldolase: talB (SAMEA390648702250).
Step 3: Sedoheptulose 7-phosphate + D-Glyceraldehyde 3-phosphate <=> D-Ribose 5-phosphate + D-Xylulose 5-phosphate (R01641, EC 2.2.1.1). Catalysed by transketolase: tkt.
Step 4: D-Xylulose 5-phosphate <=> D-Ribulose 5-phosphate. D-Ribulose 5-phosphate <=> D-Xylulose 5-phosphate (R01529, EC 5.1.3.1). Catalysed by ribulose-phosphate 3-epimerase: cbbeP (SAMEA390648700949).
Step 5: D-Ribulose 5-phosphate <=> D-Ribose 5-phosphate. D-Ribose 5-phosphate <=> D-Ribulose 5-phosphate (R01056, EC 5.3.1.6). Catalysed by ribose 5-phosphate isomerase B: rpiB (SAMEA390648701893).

## Reaction sequence 10
Step 1: 3-Phospho-D-glycerate <=> 3-Phosphonooxypyruvate. 3-Phospho-D-glycerate + NAD+ <=> 3-Phosphonooxypyruvate + NADH + H+ (R01513, EC 1.1.1.95). Catalysed by D-3-phosphoglycerate dehydrogenase / 2-oxoglutarate reductase: serA_1 (SAMEA390648700843), serA4 (SAMEA390648703262), serA5 (SAMEA390648703306).
Step 2: 3-Phosphonooxypyruvate <=> O-Phospho-L-serine. O-Phospho-L-serine + 2-Oxoglutarate <=> 3-Phosphonooxypyruvate + L-Glutamate (R04173, EC 2.6.1.52). Catalysed by phosphoserine aminotransferase: serC (SAMEA390648702934), pdxF (SAMEA390648703851).
Step 3: O-Phospho-L-serine => L-Serine. O-Phospho-L-serine + H2O <=> L-Serine + Orthophosphate (R00582, EC 3.1.3.3). Catalysed by phosphoserine phosphatase: serB (SAMEA390648702502).

## Reaction sequence 11
Step 1: Chorismate <=> Prephenate (R01715, EC 5.4.99.5). Catalysed by chorismate mutase / prephenate dehydratase: pheA_1 (SAMEA390648702821), pheA_2 (SAMEA390648703850).
Step 2: Prephenate => Phenylpyruvate. Prephenate <=> Phenylpyruvate + H2O + CO2 (R01373, EC 4.2.1.51). Catalysed by chorismate mutase / prephenate dehydratase: pheA_1, pheA_2.
Step 3: Phenylpyruvate => L-Phenylalanine. L-Phenylalanine + 2-Oxoglutarate <=> Phenylpyruvate + L-Glutamate (R00694, EC 2.6.1.1, 2.6.1.57, 2.6.1.9). Catalysed by aspartate aminotransferase: SAMEA390648700668, aspC (SAMEA390648702330); histidinol-phosphate aminotransferase: hisC3, hisC2_1, hisC1, hisC2_2; aromatic-amino-acid transaminase: tyrB (SAMEA390648702794).

## Reaction sequence 12
Step 1: Chorismate => Prephenate. Reaction R01715 (pheA_1, pheA_2), as in step 1 of reaction sequence 11.
Step 2: Prephenate => 3-(4-Hydroxyphenyl)pyruvate. Prephenate + NAD+ <=> 3-(4-Hydroxyphenyl)pyruvate + CO2 + NADH + H+ (R01728, EC 1.3.1.12). Catalysed by prephenate dehydrogenase: tyrA (SAMEA390648703848).
Step 3: 3-(4-Hydroxyphenyl)pyruvate => L-Tyrosine. L-Tyrosine + 2-Oxoglutarate <=> 3-(4-Hydroxyphenyl)pyruvate + L-Glutamate (R00734, EC 2.6.1.1, 2.6.1.57, 2.6.1.9). Catalysed by aspartate aminotransferase: SAMEA390648700668, aspC; histidinol-phosphate aminotransferase: hisC3, hisC2_1, hisC1, hisC2_2; aromatic-amino-acid transaminase: tyrB.

## Reaction sequence 13
Step 1: Oxaloacetate + Acetyl-CoA => Citrate. Citrate + CoA <=> Acetyl-CoA + H2O + Oxaloacetate (R00351, EC 2.3.3.1, 2.3.3.5). Catalysed by citrate synthase: gltA2 (SAMEA390648702163), gltA (SAMEA390648702648); 2-methylcitrate synthase: prpC (SAMEA390648702639).
Step 2: Citrate => Isocitrate. Citrate <=> cis-Aconitate + H2O (R01325, EC 4.2.1.3). Catalysed by aconitate hydratase: acnA3 (SAMEA390648700012), acnA4 (SAMEA390648702420); aconitate hydratase 2 / 2-methylisocitrate dehydratase: acnB (SAMEA390648700009). Then: Isocitrate <=> cis-Aconitate + H2O (R01900, EC 4.2.1.3). Catalysed by aconitate hydratase: acnA3, acnA4; aconitate hydratase 2 / 2-methylisocitrate dehydratase: acnB. Alternatively: Citrate <=> Isocitrate (R01324, EC 4.2.1.3). Catalysed by aconitate hydratase: acnA3, acnA4; aconitate hydratase 2 / 2-methylisocitrate dehydratase: acnB.
Step 3: Isocitrate => 2-Oxoglutarate. Isocitrate + NADP+ <=> Oxalosuccinate + NADPH + H+ (R01899, EC 1.1.1.42). Catalysed by isocitrate dehydrogenase: icd_1 (SAMEA390648700240), icd_2 (SAMEA390648703240). Then: Oxalosuccinate <=> 2-Oxoglutarate + CO2 (R00268, EC 1.1.1.42). Catalysed by isocitrate dehydrogenase: icd_1, icd_2. Alternatively: Isocitrate + NADP+ <=> 2-Oxoglutarate + CO2 + NADPH + H+ (R00267, EC 1.1.1.42). Catalysed by isocitrate dehydrogenase: icd_1, icd_2.

## Reaction sequence 14
Step 1: L-Glutamate => L-Glutamyl 5-phosphate. ATP + L-Glutamate <=> ADP + L-Glutamyl 5-phosphate (R00239, EC 2.7.2.11). Catalysed by glutamate 5-kinase: proB (SAMEA390648701494).
Step 2: L-Glutamyl 5-phosphate => L-Glutamate 5-semialdehyde. L-Glutamate 5-semialdehyde + Orthophosphate + NADP+ <=> L-Glutamyl 5-phosphate + NADPH + H+ (R03313, EC 1.2.1.41). Catalysed by glutamate-5-semialdehyde dehydrogenase: proA_6 (SAMEA390648704201).
Step 3: L-Glutamate 5-semialdehyde => (S)-1-Pyrroline-5-carboxylate. L-Glutamate 5-semialdehyde <=> (S)-1-Pyrroline-5-carboxylate + H2O (R03314). Non-enzymatic.
Step 4: (S)-1-Pyrroline-5-carboxylate => L-Proline. L-Proline + NADP+ <=> (S)-1-Pyrroline-5-carboxylate + NADPH + H+ (R01251, EC 1.5.1.2). Catalysed by pyrroline-5-carboxylate reductase: proC (SAMEA390648703205).

## Reaction sequence 15
Step 1: Carbamoyl phosphate + L-Ornithine => L-Citrulline. Carbamoyl phosphate + L-Ornithine <=> Orthophosphate + L-Citrulline (R01398, EC 2.1.3.3). Catalysed by ornithine carbamoyltransferase: argF (SAMEA390648703656).
Step 2: L-Citrulline + L-Aspartate => N-(L-Arginino)succinate. ATP + L-Citrulline + L-Aspartate <=> AMP + Diphosphate + N-(L-Arginino)succinate (R01954, EC 6.3.4.5). Catalysed by argininosuccinate synthase: argG (SAMEA390648703657).
Step 3: N-(L-Arginino)succinate => L-Arginine + Fumarate. N-(L-Arginino)succinate <=> Fumarate + L-Arginine (R01086, EC 4.3.2.1). Catalysed by argininosuccinate lyase: argH (SAMEA390648703515).

## Reaction sequence 16
Step 1: L-Serine => O-Acetyl-L-serine. L-Serine + Acetyl-CoA <=> O-Acetyl-L-serine + CoA (R00586, EC 2.3.1.30). Catalysed by serine O-acetyltransferase: srpH (SAMEA390648700036).
Step 2: O-Acetyl-L-serine + Hydrogen sulfide => L-Cysteine. O-Acetyl-L-serine + Hydrogen sulfide <=> L-Cysteine + Acetate (R00897, EC 2.5.1.47). Catalysed by cysteine synthase: cysM_1 (SAMEA390648700999).

## Reaction sequence 17 (genes listed for only part of it)
Step 1: Pyruvate => (R)-2-Methylmalate. Reaction R07399.
Step 2: (R)-2-Methylmalate => 2-Methylmaleate. (R)-2-Methylmalate <=> 2-Methylmaleate + H2O (R03896, EC 4.2.1.35). Catalysed by 3-isopropylmalate/(R)-2-methylmalate dehydratase large subunit: leuC1 (SAMEA390648700457), leuC2 (SAMEA390648703948); 3-isopropylmalate/(R)-2-methylmalate dehydratase small subunit: hacB (SAMEA390648700458), leuD (SAMEA390648703947).
Step 3: 2-Methylmaleate => D-erythro-3-Methylmalate. 2-Methylmaleate + H2O <=> D-erythro-3-Methylmalate (R03898, EC 4.2.1.35). Catalysed by 3-isopropylmalate/(R)-2-methylmalate dehydratase large subunit: leuC1, leuC2; 3-isopropylmalate/(R)-2-methylmalate dehydratase small subunit: hacB, leuD.
Step 4: D-erythro-3-Methylmalate => 2-Oxobutanoate. 2-Oxobutanoate + CO2 + NADH + H+ <=> D-erythro-3-Methylmalate + NAD+ (R00994, EC 1.1.1.85). Catalysed by 3-isopropylmalate dehydrogenase: leuB (SAMEA390648703946).

## Further reactions
N-Acetyl-L-citrulline => L-Citrulline. N-Acetyl-L-citrulline + H2O <=> Acetate + L-Citrulline (R09107, EC 3.5.1.16). Catalysed by acetylornithine deacetylase: SAMEA390648701746, argE, argE3.
L-2-Amino-6-oxoheptanedioate => meso-2,6-Diaminoheptanedioate. meso-2,6-Diaminoheptanedioate + NADP+ + H2O <=> L-2-Amino-6-oxoheptanedioate + Ammonia + NADPH + H+ (R02755, EC 1.4.1.16). Catalysed by diaminopimelate dehydrogenase: ddh (SAMEA390648702348).
L-Threonine => 2-Oxobutanoate. L-Threonine <=> 2-Oxobutanoate + Ammonia (R00996, EC 4.3.1.19). Catalysed by threonine dehydratase: tdcB_1 (SAMEA390648700203), ilvA_1 (SAMEA390648700851), psdht (SAMEA390648703286); L-serine/L-threonine ammonia-lyase: ilvA_2 (SAMEA390648703344).
L-Methionine => S-Adenosyl-L-methionine. Orthophosphate + Diphosphate + S-Adenosyl-L-methionine <=> ATP + L-Methionine + H2O (R00177, EC 2.5.1.6). Catalysed by S-adenosylmethionine synthetase: metK (SAMEA390648701399).
S-Adenosyl-L-homocysteine => S-Ribosyl-L-homocysteine. S-Adenosyl-L-homocysteine + H2O <=> S-Ribosyl-L-homocysteine + Adenine (R00194, EC 3.2.2.9). Catalysed by adenosylhomocysteine nucleosidase: mtn (SAMEA390648701417).
L-Arginine => L-Ornithine + Urea. L-Arginine + H2O <=> L-Ornithine + Urea (R00551, EC 3.5.3.1). Catalysed by arginase: rocF (SAMEA390648701768).
O-Phospho-L-homoserine => L-Threonine. O-Phospho-L-homoserine + H2O <=> L-Threonine + Orthophosphate (R01466, EC 4.2.3.1). Catalysed by threonine synthase: thrC (SAMEA390648703720).
D-Fructose 1,6-bisphosphate <=> D-Glyceraldehyde 3-phosphate. D-Fructose 1,6-bisphosphate <=> Glycerone phosphate + D-Glyceraldehyde 3-phosphate (R01068, EC 4.1.2.13). Catalysed by fructose-bisphosphate aldolase, class II: cbbA (SAMEA390648702212).
Prephenate => L-Arogenate. Oxaloacetate + L-Arogenate <=> L-Aspartate + Prephenate (R01731, EC 2.6.1.57). Catalysed by aromatic-amino-acid transaminase: tyrB.
L-Arogenate => L-Phenylalanine. L-Arogenate <=> L-Phenylalanine + H2O + CO2 (R00691, EC 4.2.1.51). Catalysed by chorismate mutase / prephenate dehydratase: pheA_1, pheA_2.
D-Ribose 5-phosphate => 5-Phospho-alpha-D-ribose 1-diphosphate. ATP + D-Ribose 5-phosphate <=> AMP + 5-Phospho-alpha-D-ribose 1-diphosphate (R01049, EC 2.7.6.1). Catalysed by ribose-phosphate pyrophosphokinase: prsA (SAMEA390648701829).
L-Aspartate 4-semialdehyde => L-2,4-Diaminobutanoate. L-Glutamate + L-Aspartate 4-semialdehyde <=> 2-Oxoglutarate + L-2,4-Diaminobutanoate (R06977, EC 2.6.1.76). Catalysed by diaminobutyrate-2-oxoglutarate transaminase: ectB (SAMEA390648704058).
3-Methyl-2-oxobutanoic acid => alpha-Isopropylmalate. alpha-Isopropylmalate + CoA <=> Acetyl-CoA + 3-Methyl-2-oxobutanoic acid + H2O (R01213, EC 2.3.3.13). Catalysed by 2-isopropylmalate synthase: leuA1 (SAMEA390648700481), leuA2 (SAMEA390648701122).
alpha-Isopropylmalate => (2R,3S)-3-Isopropylmalate. (2R,3S)-3-Isopropylmalate <=> alpha-Isopropylmalate (R10170, EC 4.2.1.33). Catalysed by 3-isopropylmalate/(R)-2-methylmalate dehydratase large subunit: leuC1, leuC2; 3-isopropylmalate/(R)-2-methylmalate dehydratase small subunit: hacB, leuD.
(2R,3S)-3-Isopropylmalate => 4-Methyl-2-oxopentanoate. (2R,3S)-3-Isopropylmalate + NAD+ <=> 4-Methyl-2-oxopentanoate + CO2 + NADH + H+ (R10052, EC 1.1.1.85). Catalysed by 3-isopropylmalate dehydrogenase: leuB.
L-Aspartate <=> Oxaloacetate. L-Aspartate + 2-Oxoglutarate <=> Oxaloacetate + L-Glutamate (R00355, EC 2.6.1.1). Catalysed by aspartate aminotransferase: SAMEA390648700668, aspC.
L-Aspartate => L-Asparagine. ATP + L-Aspartate + L-Glutamine + H2O <=> AMP + Diphosphate + L-Asparagine + L-Glutamate (R00578, EC 6.3.5.4). Catalysed by asparagine synthase (glutamine-hydrolysing): wbpS (SAMEA390648701805).
L-Glutamine => L-Glutamate. 2 L-Glutamate + NADP+ <=> L-Glutamine + 2-Oxoglutarate + NADPH + H+ (R00114, EC 1.4.1.13). Catalysed by glutamate synthase (NADPH) large chain: aspB (SAMEA390648701045); glutamate synthase (NADPH) small chain: gltD (SAMEA390648701046).
L-Threonine <=> Glycine. L-Threonine <=> Glycine + Acetaldehyde (R00751, EC 4.1.2.48). Catalysed by threonine aldolase: ltaE (SAMEA390648702600).
Glycine <=> L-Serine. 5,10-Methylenetetrahydrofolate + Glycine + H2O <=> Tetrahydrofolate + L-Serine (R00945, EC 2.1.2.1). Catalysed by glycine hydroxymethyltransferase: glyA_1 (SAMEA390648700693), glyA_2 (SAMEA390648702939).
L-Serine => Pyruvate. L-Serine <=> Pyruvate + Ammonia (R00220, EC 4.3.1.17, 4.3.1.19). Catalysed by L-serine dehydratase: tdcG (SAMEA390648704072); threonine dehydratase: tdcB_1, ilvA_1, psdht; L-serine/L-threonine ammonia-lyase: ilvA_2.
L-Ornithine => L-Proline. L-Ornithine <=> L-Proline + Ammonia (R00671, EC 4.3.1.12). Catalysed by ornithine cyclodeaminase: arcB (SAMEA390648701743).
(S)-1-Pyrroline-5-carboxylate => L-Proline. L-Proline + NAD+ <=> (S)-1-Pyrroline-5-carboxylate + NADH + H+ (R01248, EC 1.5.1.2). Catalysed by pyrroline-5-carboxylate reductase: proC.
O-Phospho-L-serine => L-Cysteine. O-Phospho-L-serine + Hydrogen sulfide <=> L-Cysteine + Orthophosphate (R07274, EC 2.5.1.47). Catalysed by cysteine synthase: cysM_1.
O-Acetyl-L-serine => S-Sulfo-L-cysteine. O-Acetyl-L-serine + Thiosulfate <=> S-Sulfo-L-cysteine + Acetate (R03132, EC 2.5.1.144). Catalysed by S-sulfo-L-cysteine synthase (O-acetyl-L-serine-dependent): cysM_2 (SAMEA390648703838).
L-Histidinol => L-Histidine. L-Histidinol + 2 NAD+ + H2O <=> L-Histidine + 2 NADH + 2 H+ (R01158, EC 1.1.1.23). Catalysed by histidinol dehydrogenase: hisD_2.
L-Leucine <=> 4-Methyl-2-oxopentanoate. L-Leucine + 2-Oxoglutarate <=> 4-Methyl-2-oxopentanoate + L-Glutamate (R01090, EC 2.6.1.42). Catalysed by branched-chain amino acid aminotransferase: ilvE_2, ilvE_3.

Name of this pathway: Biosynthesis of amino acids - Bordetella trematum
KEGG pathway btrm01230
Class: Pathway map

This map presents a modular architecture of the biosynthesis pathways of twenty amino acids, which may be viewed as consisting of the core part and its extensions. The core part is the KEGG module for conversion of three-carbon compounds from glyceraldehyde-3P to pyruvate, together with the pathways around serine and glycine. This KEGG module is the most conserved one in the KEGG MODULE database and is found in almost all the completely sequenced genomes. The extensions are the pathways containing the reaction modules RM001, RM033, RM032, and RM002 for biosynthesis of branched-chain amino acids (left) and basic amino acids (bottom), and the pathways for biosynthesis of histidine and aromatic amino acids (top right). It is interesting to note that the so-called essential amino acids that cannot be synthesized in human and other organisms generally appear in these extensions. Furthermore, the bottom extension of basic amino acids appears to be most divergent containing multiple pathways for lysine biosynthesis and multiple gene sets for arginine biosynthesis.

## Modules complete in this genome
Lysine biosynthesis, DAP dehydrogenase pathway, aspartate => lysine (M00526)
Valine/isoleucine biosynthesis, pyruvate => valine / 2-oxobutanoate => isoleucine (M00019)
Serine biosynthesis, glycerate-3P => serine (M00020)
Cysteine biosynthesis, serine => cysteine (M00021)
Shikimate pathway, phosphoenolpyruvate + erythrose-4P => chorismate (M00022)
Tryptophan biosynthesis, chorismate => tryptophan (M00023)
Phenylalanine biosynthesis, chorismate => phenylpyruvate => phenylalanine (M00024)
Tyrosine biosynthesis, chorismate => HPP => tyrosine (M00025)
Histidine biosynthesis, PRPP => histidine (M00026)
Ornithine biosynthesis, glutamate => ornithine (M00028)
Ectoine biosynthesis, aspartate => ectoine (M00033)
Citrate cycle, first carbon oxidation, oxaloacetate => 2-oxoglutarate (M00010)
Glycolysis, core module involving three-carbon compounds (M00002)
PRPP biosynthesis, ribose-5P => PRPP (M00005)
Pentose phosphate pathway, non-oxidative phase, fructose-6P => ribose-5P (M00007)
Proline biosynthesis, glutamate => proline (M00015)
Lysine biosynthesis, succinyl-DAP pathway, aspartate => lysine (M00016)
Methionine biosynthesis, aspartate => homoserine => methionine (M00017)
Threonine biosynthesis, aspartate => homoserine => threonine (M00018)
Isoleucine biosynthesis, threonine => 2-oxobutanoate => isoleucine (M00570)
Leucine biosynthesis, 2-oxoisovalerate => 2-oxoisocaproate (M00432)
Arginine biosynthesis, ornithine => arginine (M00844)
